Pathway: Biosynthesis of nucleotide sugars - Aurantiacibacter atlanticus
KEGG pathway ery01250
Organism: Aurantiacibacter atlanticus (Prokaryotes > Bacteria > Alphaproteobacteria > Aurantiacibacter)
Projected from a reference pathway through KEGG orthologs, so not all of it need apply to this organism.
Class: Pathway map

UDP-MurNAc biosynthesis, Fru-6P => UDP-MurNAc (module M00995, complete in this genome):
Step 1: D-Fructose 6-phosphate => D-Glucosamine 6-phosphate. L-Glutamine + D-Fructose 6-phosphate <=> L-Glutamate + D-Glucosamine 6-phosphate (R00768, EC 2.6.1.16). Catalysed by glutamine---fructose-6-phosphate transaminase (isomerizing): CP97_11365.
Step 2: D-Glucosamine 6-phosphate => alpha-D-Glucosamine 1-phosphate. alpha-D-Glucosamine 1-phosphate <=> D-Glucosamine 6-phosphate (R02060, EC 5.4.2.10). Catalysed by phosphoglucosamine mutase: CP97_04465.
Step 3: alpha-D-Glucosamine 1-phosphate => N-Acetyl-alpha-D-glucosamine 1-phosphate. Acetyl-CoA + alpha-D-Glucosamine 1-phosphate <=> CoA + N-Acetyl-alpha-D-glucosamine 1-phosphate (R05332, EC 2.3.1.157). Catalysed by bifunctional UDP-N-acetylglucosamine pyrophosphorylase / glucosamine-1-phosphate N-acetyltransferase: CP97_11375.
Step 4: N-Acetyl-alpha-D-glucosamine 1-phosphate => UDP-N-acetyl-alpha-D-glucosamine. UTP + N-Acetyl-alpha-D-glucosamine 1-phosphate <=> Diphosphate + UDP-N-acetyl-alpha-D-glucosamine (R00416, EC 2.7.7.23). Catalysed by bifunctional UDP-N-acetylglucosamine pyrophosphorylase / glucosamine-1-phosphate N-acetyltransferase: CP97_11375.
Step 5: UDP-N-acetyl-alpha-D-glucosamine => UDP-N-acetyl-3-(1-carboxyvinyl)-D-glucosamine. Phosphoenolpyruvate + UDP-N-acetyl-alpha-D-glucosamine <=> UDP-N-acetyl-3-(1-carboxyvinyl)-D-glucosamine + Orthophosphate (R00660, EC 2.5.1.7). Catalysed by UDP-N-acetylglucosamine 1-carboxyvinyltransferase: CP97_09120.
Step 6: UDP-N-acetyl-3-(1-carboxyvinyl)-D-glucosamine => UDP-N-acetylmuramate. UDP-N-acetylmuramate + NAD+ <=> UDP-N-acetyl-3-(1-carboxyvinyl)-D-glucosamine + NADH + H+ (R03191, EC 1.3.1.98). Catalysed by UDP-N-acetylmuramate dehydrogenase: CP97_12090. Alternatively: UDP-N-acetylmuramate + NADP+ <=> UDP-N-acetyl-3-(1-carboxyvinyl)-D-glucosamine + NADPH + H+ (R03192, EC 1.3.1.98). Catalysed by UDP-N-acetylmuramate dehydrogenase: CP97_12090.

dTDP-L-Rha biosynthesis, Glc-1P => dTDP-L-Rha (module M00793, complete in this genome):
Step 1: D-Glucose 1-phosphate => dTDP-glucose. dTTP + D-Glucose 1-phosphate <=> Diphosphate + dTDP-glucose (R02328, EC 2.7.7.24). Catalysed by glucose-1-phosphate thymidylyltransferase: CP97_01365.
Step 2: dTDP-glucose => dTDP-4-oxo-6-deoxy-D-glucose. dTDP-glucose <=> dTDP-4-oxo-6-deoxy-D-glucose + H2O (R06513, EC 4.2.1.46). Catalysed by dTDP-glucose 4,6-dehydratase: CP97_01380.
Step 3: dTDP-4-oxo-6-deoxy-D-glucose <=> dTDP-4-dehydro-beta-L-rhamnose (R06514, EC 5.1.3.13). Catalysed by dTDP-4-dehydrorhamnose 3,5-epimerase: CP97_01370.
Step 4: dTDP-4-dehydro-beta-L-rhamnose => dTDP-L-rhamnose. dTDP-L-rhamnose + NADP+ <=> dTDP-4-dehydro-beta-L-rhamnose + NADPH + H+ (R02777, EC 1.1.1.133). Catalysed by dTDP-4-dehydrorhamnose reductase: CP97_01375.

UDP-Glc biosynthesis, Glc => UDP-Glc (module M00549, complete in this genome):
Step 1: alpha-D-Glucose => alpha-D-Glucose 6-phosphate. ATP + alpha-D-Glucose <=> ADP + alpha-D-Glucose 6-phosphate (R01786, EC 2.7.1.2). Catalysed by glucokinase: CP97_04945.
Step 2: alpha-D-Glucose 6-phosphate => D-Glucose 1-phosphate. D-Glucose 1-phosphate <=> alpha-D-Glucose 6-phosphate (R00959, EC 5.4.2.2). Catalysed by phosphoglucomutase: CP97_05740.
Step 3: D-Glucose 1-phosphate => UDP-glucose. UTP + D-Glucose 1-phosphate <=> Diphosphate + UDP-glucose (R00289, EC 2.7.7.9). Catalysed by UTP--glucose-1-phosphate uridylyltransferase: CP97_01520.

GDP-Man biosynthesis, Fru-6P => GDP-Man (module M01000, complete in this genome):
Step 1: D-Fructose 6-phosphate <=> D-Mannose 6-phosphate. D-Mannose 6-phosphate <=> D-Fructose 6-phosphate (R00772, EC 5.3.1.8). Catalysed by mannose-6-phosphate isomerase: CP97_03955.
Step 2: D-Mannose 6-phosphate <=> D-Mannose 1-phosphate (R01818, EC 5.4.2.8). Catalysed by phosphomannomutase: CP97_02670.
Step 3: D-Mannose 1-phosphate => GDP-mannose. GTP + D-Mannose 1-phosphate <=> Diphosphate + GDP-mannose (R00885, EC 2.7.7.13). Catalysed by mannose-1-phosphate guanylyltransferase: CP97_13835.

UDP-GlcA/GalA biosynthesis, UDP-Glc => UDP-GlcA => UDP-GalA (module M00999, complete in this genome):
Step 1: UDP-glucose => UDP-glucuronate. UDP-glucose + H2O + 2 NAD+ <=> UDP-glucuronate + 2 NADH + 2 H+ (R00286, EC 1.1.1.22). Catalysed by UDPglucose 6-dehydrogenase: CP97_11960.
Step 2: UDP-glucuronate <=> UDP-D-galacturonate (R01385, EC 5.1.3.6). Catalysed by UDP-glucuronate 4-epimerase: CP97_08175.

UDP-ManNAcA biosynthesis, UDP-GlcNAc => UDP-ManNAcA (module M01014, complete in this genome):
Step 1: UDP-N-acetyl-alpha-D-glucosamine <=> UDP-N-acetyl-D-mannosamine (R00420, EC 5.1.3.14). Catalysed by UDP-N-acetylglucosamine 2-epimerase (non-hydrolysing): CP97_08140.
Step 2: UDP-N-acetyl-D-mannosamine => UDP-N-acetyl-D-mannosaminouronate. UDP-N-acetyl-D-mannosamine + 2 NAD+ + H2O <=> UDP-N-acetyl-D-mannosaminouronate + 2 NADH + 2 H+ (R03317, EC 1.1.1.336). Catalysed by UDP-N-acetyl-D-mannosaminuronic acid dehydrogenase: CP97_08145.

CDP-Abe biosynthesis, Glc-1P => CDP-Abe (module M01030, partly present):
Step 1: D-Glucose 1-phosphate => CDP-glucose. CTP + D-Glucose 1-phosphate <=> Diphosphate + CDP-glucose (R00956, EC 2.7.7.33). Catalysed by glucose-1-phosphate cytidylyltransferase: CP97_06135.
Step 2: CDP-glucose => CDP-4-dehydro-6-deoxy-D-glucose. CDP-glucose <=> CDP-4-dehydro-6-deoxy-D-glucose + H2O (R02426, EC 4.2.1.45). Catalysed by CDP-glucose 4,6-dehydratase: CP97_06140.
Step 3: CDP-4-dehydro-6-deoxy-D-glucose => CDP-4-dehydro-3,6-dideoxy-D-glucose. CDP-4-dehydro-3,6-dideoxy-D-glucose + NAD+ + H2O <=> CDP-4-dehydro-6-deoxy-D-glucose + NADH + H+ (R03391, EC 1.17.1.1). Catalysed by CDP-4-dehydro-6-deoxyglucose reductase, E1: CP97_06145. Alternatively: CDP-4-dehydro-3,6-dideoxy-D-glucose + NADP+ + H2O <=> CDP-4-dehydro-6-deoxy-D-glucose + NADPH + H+ (R03392, EC 1.17.1.1). Catalysed by CDP-4-dehydro-6-deoxyglucose reductase, E1: CP97_06145.
Step 4: CDP-4-dehydro-3,6-dideoxy-D-glucose => CDP-abequose. Reaction R08711. No gene is listed for this step.

UDP-MurNAc biosynthesis, anhMurNAc => UDP-MurNAc (module M00996, partly present):
Step 1: 1,6-Anhydro-N-acetyl-beta-muramate => N-Acetylmuramic acid 6-phosphate. Reaction R12755. No gene is listed for this step.
Step 2: N-Acetylmuramic acid 6-phosphate => N-Acetylmuramate. Reaction R11785. No gene is listed for this step.
Step 3: N-Acetylmuramate => N-Acetylmuramic acid alpha-1-phosphate. N-Acetylmuramate + ATP <=> N-Acetylmuramic acid alpha-1-phosphate + ADP (R11024, EC 2.7.1.221). Catalysed by N-acetylmuramate 1-kinase: CP97_09145.
Step 4: N-Acetylmuramic acid alpha-1-phosphate => UDP-N-acetylmuramate. N-Acetylmuramic acid alpha-1-phosphate + UTP <=> UDP-N-acetylmuramate + Diphosphate (R11025, EC 2.7.7.99). Catalysed by N-acetyl-alpha-D-muramate 1-phosphate uridylyltransferase: CP97_09150.

Further reactions:
- UDP-glucose <=> UDP-alpha-D-galactose (R00291, EC 5.1.3.2). Catalysed by UDP-glucose 4-epimerase: CP97_04030, CP97_06155, CP97_12025.
- alpha-D-Glucose 6-phosphate <=> D-Fructose 6-phosphate (R13199, EC 5.3.1.9). Catalysed by glucose-6-phosphate isomerase: CP97_09000.
- N-Acetyl-D-glucosamine => N-Acetyl-alpha-D-glucosamine 1-phosphate. N-Acetyl-D-glucosamine + ATP <=> N-Acetyl-alpha-D-glucosamine 1-phosphate + ADP (R08968, EC 2.7.1.162, 2.7.1.-). Catalysed by N-acetylmuramate 1-kinase: CP97_09145.

Modules complete in this genome:
- UDP-Glc biosynthesis, Glc => UDP-Glc (M00549)
- dTDP-L-Rha biosynthesis, Glc-1P => dTDP-L-Rha (M00793)
- UDP-GlcNAc biosynthesis, prokaryotes, Fru-6P => UDP-GlcNAc (M00909)
- UDP-MurNAc biosynthesis, Fru-6P => UDP-MurNAc (M00995)
- UDP-GlcA/GalA biosynthesis, UDP-Glc => UDP-GlcA => UDP-GalA (M00999)
- UDP-ManNAcA biosynthesis, UDP-GlcNAc => UDP-ManNAcA (M01014)
- GDP-Man biosynthesis, Fru-6P => GDP-Man (M01000)
